Pathway: alpha-Linolenic acid metabolism - Acidovorax sp. 1608163
KEGG pathway acio00592
Organism: Acidovorax sp. 1608163 (Prokaryotes > Bacteria > Betaproteobacteria > Acidovorax)
Derived from the reference map by orthology, which does not show that the pathway is active here.
Only part of this genome's gene assignments is listed here.
Class: Metabolism > Lipid metabolism

Reactions:
- 3-Oxo-OPC8-CoA => OPC6-CoA. OPC6-CoA + Acetyl-CoA <=> CoA + 3-Oxo-OPC8-CoA (R07891, EC 2.3.1.16). Catalysed by acetyl-CoA acyltransferase: EAG14_18540.
- 3-Oxo-OPC6-CoA => OPC4-CoA. OPC4-CoA + Acetyl-CoA <=> CoA + 3-Oxo-OPC6-CoA (R07895, EC 2.3.1.16). Catalysed by acetyl-CoA acyltransferase: EAG14_18540.
- 3-Oxo-OPC4-CoA => (+)-7-Isojasmonic acid CoA. (+)-7-Isojasmonic acid CoA + Acetyl-CoA <=> CoA + 3-Oxo-OPC4-CoA (R07899, EC 2.3.1.16). Catalysed by acetyl-CoA acyltransferase: EAG14_18540.
- Phosphatidylcholine => (9Z,12Z,15Z)-Octadecatrienoic acid. Phosphatidylcholine + H2O <=> 1-Acyl-sn-glycero-3-phosphocholine + (9Z,12Z,15Z)-Octadecatrienoic acid (R07859, EC 3.1.1.4). Catalysed by phospholipase A1/A2: EAG14_02415.
- Phosphatidylcholine => (9Z,12Z,15Z)-Octadecatrienoic acid. Phosphatidylcholine + H2O <=> 2-Acyl-sn-glycero-3-phosphocholine + (9Z,12Z,15Z)-Octadecatrienoic acid (R07860, EC 3.1.1.32). Catalysed by phospholipase A1/A2: EAG14_02415.
